Peptidoglycan biosynthesis in Chlorobium chlorochromatii CaD3
Subsystem of KBase model GCF_000012585.1, a genome-scale metabolic model of Chlorobium chlorochromatii CaD3. It holds 5 reactions and 3 genes.
The model file names no subsystems; reactions are grouped by the subsystem or pathway that their identifiers have in BiGG, VMH, KEGG or MetaCyc, so a group may be only a fragment of its pathway.

- H2O + Bactoprenyl diphosphate → Phosphate + 2 H+ + Undecaprenylphosphate in the cytosol. Undecaprenyl-diphosphate phosphohydrolase (EC 3.6.1.27), encoded by CAG_RS02565.
- Undecaprenylphosphate + UDPMurAc(oyl-L-Ala-D-gamma-Glu-L-Lys-D-Ala-D-Ala) ⇌ UMP + MurAc(oyl-L-Ala-D-gamma-Glu-L-Lys-D-Ala-D-Ala)-diphospho- undecaprenol in the cytosol. UDPMurAc(oyl-L-Ala-D-gamma-Glu-L-Lys-D-Ala-D-Ala):undecaprenyl-phosphate phospho-N-acetylmuramoyl-pentapeptide-transferase (EC 2.7.8.13), encoded by CAG_RS00280.
- Undecaprenylphosphate + UDP-N-acetylmuramoyl-L-alanyl-D-glutamyl-6-carboxy-L-lysyl-D-alanyl- D-alanine ⇌ UMP + Undecaprenyl-diphospho-N-acetylmuramoyl-L-alanyl-D-glutamyl-meso-2-6-diaminopimeloyl-D-alanyl-D-alanine in the cytosol. UDP-N-acetylmuramoyl-L-alanyl-gamma-D-glutamyl-meso-2,6-diaminopimeloyl-D-alanyl-D-alanine:undecaprenyl-phosphate phospho-N-acetylmuramoyl-pentapeptide-transferase (EC 2.7.8.13), encoded by CAG_RS00280.
- UDP-N-acetylglucosamine + Undecaprenyl-diphospho-N-acetylmuramoyl-L-alanyl-D-glutamyl-meso-2-6-diaminopimeloyl-D-alanyl-D-alanine ⇌ UDP + Undecaprenyl-diphospho-N-acetylmuramoyl--N-acetylglucosamine-L-ala-D-glu-meso-2-6-diaminopimeloyl-D-ala-D-ala in the cytosol. UDP-N-acetyl-D-glucosamine:undecaprenyl-diphospho-N-acetylmuramoyl-L-alanyl-gamma-D-glutamyl-meso-2,6-diaminopimeloyl-D-alanyl-D-alanine 4-beta-N-acetylglucosaminlytransferase (EC 2.4.1.227), encoded by CAG_RS00295.
- UDP-N-acetylglucosamine + MurAc(oyl-L-Ala-D-gamma-Glu-L-Lys-D-Ala-D-Ala)-diphospho- undecaprenol ⇌ UDP + Undecaprenyl-diphospho-N-acetylmuramoyl-(N-acetylglucosamine)-L-alanyl-gamma-D-glutamyl-L-lysyl-D-alanyl-D-alanine in the cytosol. UDP-N-acetyl-D-glucosamine:N-acetyl-alpha-D-muramyl(oyl-L-Ala-gamma-D-Glu-L-Lys-D-Ala-D-Ala)-diphosphoundecaprenol 4-beta-N-acetylglucosaminlytransferase (EC 2.4.1.227), encoded by CAG_RS00295.

Genes: CAG_RS00295, CAG_RS00280, CAG_RS02565